One subsystem of CHCC4895 (Chrats-Melkonian/mi_cheese), a genome-scale metabolic model of an organism or community that the file does not name: 3 reactions and 9 genes.
The model file names no subsystems; reactions are grouped by the subsystem or pathway that their identifiers have in BiGG, VMH, KEGG or MetaCyc, so a group may be only a fragment of its pathway.

1. L-arginine transport via ABC system, EC 3.6.3.21
   ATP [cytosol] + H2O [cytosol] + L-Arginine [extracellular space] => ADP [cytosol] + L-Arginine [cytosol] + H+ [cytosol] + Phosphate [cytosol]
   Genes: CHCC4895_ID_8_28 or (CHCC4895_ID_17_16 and CHCC4895_ID_17_18 and CHCC4895_ID_22_17)

2. L-lysine transport via ABC system, EC 3.6.3.21
   ATP [cytosol] + H2O [cytosol] + L-Lysine [extracellular space] => ADP [cytosol] + H+ [cytosol] + L-Lysine [cytosol] + Phosphate [cytosol]
   Genes: CHCC4895_ID_8_28

3. L-threonine transport via ABC system
   ATP [cytosol] + H2O [cytosol] + L-Threonine [extracellular space] => ADP [cytosol] + H+ [cytosol] + Phosphate [cytosol] + L-Threonine [cytosol]
   Genes: (CHCC4895_ID_34_39 and CHCC4895_ID_34_40) or (CHCC4895_ID_34_36 and CHCC4895_ID_34_37 and CHCC4895_ID_34_38 and CHCC4895_ID_34_39 and CHCC4895_ID_34_40)

Subsystem: ATP-driven transport